A KEGG organism pathway
Organism: Flavivirga abyssicola (Prokaryotes > Bacteria > Bacteroidota > Flavivirga) (part 2 of 2)
Projected from a reference pathway through KEGG orthologs, so not all of it need apply to this organism.

Reaction sequence 12 (genes listed for only part of it)
2) Adenosyl cobyrinate a,c diamide => Adenosyl cobyrinate hexaamide. Reaction R05225. No gene is listed for this step.
3) Adenosyl cobyrinate hexaamide => Adenosyl cobinamide. Reaction R07302. No gene is listed for this step.
4) Adenosyl cobinamide => Adenosyl cobinamide phosphate. Adenosyl cobinamide + ATP <=> Adenosyl cobinamide phosphate + ADP (R05221, EC 2.7.1.156). Catalysed by adenosylcobinamide kinase / adenosylcobinamide-phosphate guanylyltransferase: Q4Q34_13410. Alternatively: Adenosyl cobinamide + GTP <=> Adenosyl cobinamide phosphate + GDP (R06558, EC 2.7.1.156). Catalysed by adenosylcobinamide kinase / adenosylcobinamide-phosphate guanylyltransferase: Q4Q34_13410.
5) Adenosyl cobinamide phosphate => Adenosine-GDP-cobinamide. Adenosyl cobinamide phosphate + GTP <=> Adenosine-GDP-cobinamide + Diphosphate (R05222, EC 2.7.7.62). Catalysed by adenosylcobinamide kinase / adenosylcobinamide-phosphate guanylyltransferase: Q4Q34_13410.
6) New starting compound: Dimethylbenzimidazole => N1-(5-Phospho-alpha-D-ribosyl)-5,6-dimethylbenzimidazole. Nicotinate D-ribonucleotide + Dimethylbenzimidazole <=> Nicotinate + N1-(5-Phospho-alpha-D-ribosyl)-5,6-dimethylbenzimidazole + H+ (R04148, EC 2.4.2.21). Catalysed by nicotinate-nucleotide--dimethylbenzimidazole phosphoribosyltransferase: cobT (Q4Q34_13405).
7) N1-(5-Phospho-alpha-D-ribosyl)-5,6-dimethylbenzimidazole => alpha-Ribazole. N1-(5-Phospho-alpha-D-ribosyl)-5,6-dimethylbenzimidazole + H2O <=> alpha-Ribazole + Orthophosphate (R04594, EC 3.1.3.73). Catalysed by alpha-ribazole phosphatase: cobC (Q4Q34_13395).
8) Adenosine-GDP-cobinamide + alpha-Ribazole => Cobamide coenzyme. Cobamide coenzyme + GMP <=> Adenosine-GDP-cobinamide + alpha-Ribazole (R05223, EC 2.7.8.26). Catalysed by adenosylcobinamide-GDP ribazoletransferase: Q4Q34_13400.

Reaction sequence 13 (genes listed for only part of it)
1) L-Glutamyl-tRNA(Glu) => (S)-4-Amino-5-oxopentanoate. Reaction R04109 (hemA), as in step 2 of reaction sequence 1.
2) (S)-4-Amino-5-oxopentanoate => 5-Aminolevulinate. Reaction R02272 (hemL), as in step 3 of reaction sequence 1.
3) 5-Aminolevulinate => Porphobilinogen. Reaction R00036 (hemB), as in step 4 of reaction sequence 1.
4) Porphobilinogen => Hydroxymethylbilane. Reaction R00084 (hemC), as in step 5 of reaction sequence 1.
5) Hydroxymethylbilane => Uroporphyrinogen III. Reaction R03165 (Q4Q34_05220), as in step 6 of reaction sequence 1.
6) Uroporphyrinogen III => Precorrin 2. 2 S-Adenosyl-L-methionine + Uroporphyrinogen III <=> 2 S-Adenosyl-L-homocysteine + Precorrin 2 (R03194, EC 2.1.1.107). Catalysed by uroporphyrin-III C-methyltransferase: cobA (Q4Q34_10170).
7) Precorrin 2 => Sirohydrochlorin. Precorrin 2 + NAD+ <=> Sirohydrochlorin + NADH + H+ (R03947, EC 1.3.1.76). Catalysed by precorrin-2 dehydrogenase: Q4Q34_10175.
8) Sirohydrochlorin => Siroheme. Reaction R02864. No gene is listed for this step.

Reaction sequence 14 (genes listed for only part of it)
1) L-Tryptophan => L-Formylkynurenine. L-Tryptophan + Oxygen <=> L-Formylkynurenine (R00678, EC 1.13.11.11). Catalysed by tryptophan 2,3-dioxygenase: Q4Q34_05900.
2) L-Formylkynurenine => L-Kynurenine. Reaction R01959. No gene is listed for this step.
3) L-Kynurenine => 3-Hydroxy-L-kynurenine. L-Kynurenine + Oxygen + NADPH + H+ <=> 3-Hydroxy-L-kynurenine + NADP+ + H2O (R01960, EC 1.14.13.9). Catalysed by kynurenine 3-monooxygenase: Q4Q34_02545.
4) 3-Hydroxy-L-kynurenine => 3-Hydroxyanthranilate. 3-Hydroxy-L-kynurenine + H2O <=> 3-Hydroxyanthranilate + L-Alanine (R02668, EC 3.7.1.3). Catalysed by kynureninase: kynU (Q4Q34_02540).
5) 3-Hydroxyanthranilate => 2-Amino-3-carboxymuconate semialdehyde. 3-Hydroxyanthranilate + Oxygen <=> 2-Amino-3-carboxymuconate semialdehyde (R02665, EC 1.13.11.6). Catalysed by 3-hydroxyanthranilate 3,4-dioxygenase: Q4Q34_02580.
6) 2-Amino-3-carboxymuconate semialdehyde => Quinolinate. Quinolinate + H2O <=> 2-Amino-3-carboxymuconate semialdehyde (R04293). Non-enzymatic.
7) Quinolinate => Nicotinate D-ribonucleotide. Reaction R03348 (nadC), as in step 3 of reaction sequence 3.
8) Nicotinate D-ribonucleotide => Deamino-NAD+. Reaction R03005 (nadD), as in step 4 of reaction sequence 3.
9) Deamino-NAD+ => NAD+. Reaction R00189 (nadE), as in step 5 of reaction sequence 3.

Reaction sequence 15 (genes listed for only part of it)
1) Sulfur-carrier protein => Adenylyl-[sulfur-carrier protein]. Reaction R07459. No gene is listed for this step.
2) Adenylyl-[sulfur-carrier protein] => Thiocarboxy-[sulfur-carrier protein]. Reaction R07461. No gene is listed for this step.
3) New starting compound: L-Tyrosine => Iminoglycine. L-Tyrosine + S-Adenosyl-L-methionine + Reduced acceptor <=> Iminoglycine + 4-Cresol + 5'-Deoxyadenosine + L-Methionine + Acceptor (R10246, EC 4.1.99.19). Catalysed by 2-iminoacetate synthase: thiH (Q4Q34_15380).
4) 1-Deoxy-D-xylulose 5-phosphate + Iminoglycine + Thiocarboxy-[sulfur-carrier protein] => 2-[(2R,5Z)-2-Carboxy-4-methylthiazol-5(2H)-ylidene]ethyl phosphate. 1-Deoxy-D-xylulose 5-phosphate + Iminoglycine + Thiocarboxy-[sulfur-carrier protein] <=> 2-[(2R,5Z)-2-Carboxy-4-methylthiazol-5(2H)-ylidene]ethyl phosphate + Sulfur-carrier protein + 2 H2O (R10247, EC 2.8.1.10). Catalysed by thiazole synthase: Q4Q34_15385.
5) 2-[(2R,5Z)-2-Carboxy-4-methylthiazol-5(2H)-ylidene]ethyl phosphate => 2-(2-Carboxy-4-methylthiazol-5-yl)ethyl phosphate. Reaction R09977. No gene is listed for this step.
6) New starting compound: Aminoimidazole ribotide => 4-Amino-2-methyl-5-(phosphooxymethyl)pyrimidine. Aminoimidazole ribotide + S-Adenosyl-L-methionine <=> 4-Amino-2-methyl-5-(phosphooxymethyl)pyrimidine + 5'-Deoxyadenosine + L-Methionine + Formate + CO (R03472, EC 4.1.99.17). Catalysed by phosphomethylpyrimidine synthase: thiC (Q4Q34_15405).
7) 4-Amino-2-methyl-5-(phosphooxymethyl)pyrimidine => 4-Amino-5-hydroxymethyl-2-methylpyrimidine diphosphate. ATP + 4-Amino-2-methyl-5-(phosphooxymethyl)pyrimidine <=> ADP + 4-Amino-5-hydroxymethyl-2-methylpyrimidine diphosphate (R04509, EC 2.7.4.7). Catalysed by hydroxymethylpyrimidine/phosphomethylpyrimidine kinase: Q4Q34_15395.
8) 4-Amino-5-hydroxymethyl-2-methylpyrimidine diphosphate + 2-(2-Carboxy-4-methylthiazol-5-yl)ethyl phosphate => Thiamin monophosphate. 4-Amino-5-hydroxymethyl-2-methylpyrimidine diphosphate + 2-(2-Carboxy-4-methylthiazol-5-yl)ethyl phosphate <=> Thiamin monophosphate + Diphosphate + CO2 (R10712, EC 2.5.1.3). Catalysed by thiamine-phosphate pyrophosphorylase: thiE (Q4Q34_15390), Q4Q34_15400.
9) Thiamin monophosphate => Thiamin diphosphate. ATP + Thiamin monophosphate <=> ADP + Thiamin diphosphate (R00617, EC 2.7.4.16). Catalysed by thiamine-monophosphate kinase: thiL (Q4Q34_05645).

Reaction sequence 16
1) L-Glutamine => Carbamoyl phosphate. 2 ATP + L-Glutamine + HCO3- + H2O <=> 2 ADP + Orthophosphate + L-Glutamate + Carbamoyl phosphate (R00575, EC 6.3.5.5). Catalysed by carbamoyl-phosphate synthase large subunit: carB (Q4Q34_13310), Q4Q34_17710; carbamoyl-phosphate synthase small subunit: carA (Q4Q34_11605).
2) Carbamoyl phosphate => N-Carbamoyl-L-aspartate. Carbamoyl phosphate + L-Aspartate <=> Orthophosphate + N-Carbamoyl-L-aspartate (R01397, EC 2.1.3.2). Catalysed by aspartate carbamoyltransferase catalytic subunit: Q4Q34_16470.
3) N-Carbamoyl-L-aspartate => (S)-Dihydroorotate. (S)-Dihydroorotate + H2O <=> N-Carbamoyl-L-aspartate (R01993, EC 3.5.2.3). Catalysed by dihydroorotase: Q4Q34_05205, Q4Q34_19450.
4) (S)-Dihydroorotate => Orotate. (S)-Dihydroorotate + Quinone <=> Orotate + Hydroquinone (R01868, EC 1.3.5.2). Catalysed by dihydroorotate dehydrogenase: Q4Q34_00655.
5) Orotate + 5-Phospho-alpha-D-ribose 1-diphosphate => Orotidine 5'-phosphate. Orotidine 5'-phosphate + Diphosphate <=> Orotate + 5-Phospho-alpha-D-ribose 1-diphosphate (R01870, EC 2.4.2.10). Catalysed by orotate phosphoribosyltransferase: pyrE (Q4Q34_11820).
6) Orotidine 5'-phosphate => UMP. Orotidine 5'-phosphate <=> UMP + CO2 (R00965, EC 4.1.1.23). Catalysed by orotidine-5'-phosphate decarboxylase: pyrF (Q4Q34_13815).

Reaction sequence 17 (genes listed for only part of it)
1) L-Valine <=> 3-Methyl-2-oxobutanoic acid. L-Valine + 2-Oxoglutarate <=> 3-Methyl-2-oxobutanoic acid + L-Glutamate (R01214, EC 2.6.1.42). Catalysed by branched-chain amino acid aminotransferase: Q4Q34_13945, Q4Q34_14345.
2) 3-Methyl-2-oxobutanoic acid => 2-Dehydropantoate. 5,10-Methylenetetrahydrofolate + 3-Methyl-2-oxobutanoic acid + H2O <=> Tetrahydrofolate + 2-Dehydropantoate (R01226, EC 2.1.2.11). Catalysed by 3-methyl-2-oxobutanoate hydroxymethyltransferase: panB (Q4Q34_15890).
3) 2-Dehydropantoate => (R)-Pantoate. Reaction R02472. No gene is listed for this step.
4) New starting compound: L-Aspartate => beta-Alanine. L-Aspartate <=> beta-Alanine + CO2 (R00489, EC 4.1.1.11). Catalysed by aspartate 1-decarboxylase: panD (Q4Q34_05990).
5) (R)-Pantoate + beta-Alanine => Pantothenate. ATP + (R)-Pantoate + beta-Alanine <=> AMP + Diphosphate + Pantothenate (R02473, EC 6.3.2.1). Catalysed by pantoate--beta-alanine ligase: panC (Q4Q34_05995).

Reaction sequence 18 (genes listed for only part of it)
1) Tetrahydrofolate => 5,10-Methylenetetrahydrofolate. 5,10-Methylenetetrahydrofolate + Glycine + H2O <=> Tetrahydrofolate + L-Serine (R00945, EC 2.1.2.1). Catalysed by glycine hydroxymethyltransferase: glyA (Q4Q34_18385).
2) 5,10-Methylenetetrahydrofolate <=> 5,10-Methenyltetrahydrofolate. 5,10-Methylenetetrahydrofolate + NADP+ <=> 5,10-Methenyltetrahydrofolate + NADPH (R01220, EC 1.5.1.5). Catalysed by methylenetetrahydrofolate dehydrogenase (NADP+) / methenyltetrahydrofolate cyclohydrolase: Q4Q34_11680.
3) 5,10-Methenyltetrahydrofolate <=> 10-Formyltetrahydrofolate. 5,10-Methenyltetrahydrofolate + H2O <=> 10-Formyltetrahydrofolate + H+ (R01655, EC 3.5.4.9). Catalysed by methylenetetrahydrofolate dehydrogenase (NADP+) / methenyltetrahydrofolate cyclohydrolase: Q4Q34_11680.
4) 10-Formyltetrahydrofolate => Tetrahydrofolate. Reaction R00943. No gene is listed for this step.

Further reactions
* 2-Methoxy-6-all-trans-polyprenyl-1,4-benzoquinol => 5-Methoxy-2-methyl-3-(all-trans-polyprenyl)benzene-1,4-diol. S-Adenosyl-L-methionine + 2-Methoxy-6-all-trans-polyprenyl-1,4-benzoquinol <=> S-Adenosyl-L-homocysteine + 5-Methoxy-2-methyl-3-(all-trans-polyprenyl)benzene-1,4-diol (R09737, EC 2.1.1.201). Catalysed by demethylmenaquinone methyltransferase / 2-methoxy-6-polyprenyl-1,4-benzoquinol methylase: ubiE.
* Coproporphyrin III => Fe-coproporphyrin III. Fe-coproporphyrin III + 2 H+ <=> Coproporphyrin III + Fe2+ (R11329, EC 4.99.1.9). Catalysed by protoporphyrin/coproporphyrin ferrochelatase: hemH.
* D-Fructose 6-phosphate => D-Mannose 6-phosphate. D-Mannose 6-phosphate <=> D-Fructose 6-phosphate (R00772, EC 5.3.1.8). Catalysed by mannose-6-phosphate isomerase: Q4Q34_12770.
* UDP-glucose => UDP-glucuronate. UDP-glucose + H2O + 2 NAD+ <=> UDP-glucuronate + 2 NADH + 2 H+ (R00286, EC 1.1.1.22). Catalysed by UDPglucose 6-dehydrogenase: Q4Q34_07055.
* beta-D-Glucuronoside => D-Glucuronate. H2O + beta-D-Glucuronoside <=> D-Glucuronate + Alcohol (R01478, EC 3.2.1.31). Catalysed by beta-glucuronidase: Q4Q34_01840.
* 2-Oxo-3-hydroxy-4-phosphobutanoate <=> O-Phospho-4-hydroxy-L-threonine. O-Phospho-4-hydroxy-L-threonine + 2-Oxoglutarate <=> 2-Oxo-3-hydroxy-4-phosphobutanoate + L-Glutamate (R05085, EC 2.6.1.52). Catalysed by phosphoserine aminotransferase: serC (Q4Q34_19355).
* 3-Amino-2-oxopropyl phosphate => Pyridoxine phosphate. 3-Amino-2-oxopropyl phosphate + 1-Deoxy-D-xylulose 5-phosphate <=> Pyridoxine phosphate + Orthophosphate + 2 H2O (R05838, EC 2.6.99.2). Catalysed by pyridoxine 5-phosphate synthase: Q4Q34_09870.
* Pyridoxine phosphate => Pyridoxal phosphate. Pyridoxine phosphate + Oxygen <=> Hydrogen peroxide + Pyridoxal phosphate (R00278, EC 1.4.3.5). Catalysed by pyridoxamine 5'-phosphate oxidase: pdxH (Q4Q34_16505).
* Thiamin monophosphate => Thiamine. Thiamin monophosphate + H2O <=> Thiamine + Orthophosphate (R02135, EC 3.1.3.1). Catalysed by alkaline phosphatase: Q4Q34_02830.
* GTP => (8S)-3',8-Cyclo-7,8-dihydroguanosine 5'-triphosphate. GTP + S-Adenosyl-L-methionine + Reduced acceptor <=> (8S)-3',8-Cyclo-7,8-dihydroguanosine 5'-triphosphate + 5'-Deoxyadenosine + L-Methionine + Acceptor (R09394, EC 4.1.99.22). Catalysed by GTP 3',8-cyclase: moaA (Q4Q34_18670).
* Precursor Z => Molybdopterin. Precursor Z + 2 Thiocarboxy-[sulfur-carrier protein] <=> Molybdopterin + 2 Sulfur-carrier protein (R09395, EC 2.8.1.12). Catalysed by molybdopterin synthase catalytic subunit: Q4Q34_18660.
* Adenylated molybdopterin => Molybdoenzyme molybdenum cofactor. Adenylated molybdopterin + Molybdate <=> Molybdoenzyme molybdenum cofactor + AMP + H2O (R09735, EC 2.10.1.1). Catalysed by molybdopterin molybdotransferase: glp (Q4Q34_18630).
* 3-Aminopropanal => beta-Alanine. 3-Aminopropanal + NAD+ + H2O <=> beta-Alanine + NADH + H+ (R00904, EC 1.2.1.3). Catalysed by aldehyde dehydrogenase (NAD+): Q4Q34_15880.
* 8-Amino-7-(carboxyamino)nonanoate => Dethiobiotin. 8-Amino-7-(carboxyamino)nonanoate + ATP <=> Dethiobiotin + ADP + Orthophosphate (R12934, EC 6.3.3.3). Catalysed by dethiobiotin synthetase: bioD.
* gamma-L-Glutamyl-L-cysteine => Glutathione. ATP + gamma-L-Glutamyl-L-cysteine + Glycine <=> ADP + Orthophosphate + Glutathione (R00497, EC 6.3.2.3). Catalysed by glutathione synthase: gshB (Q4Q34_18060).
* Chorismate => 4-Amino-4-deoxychorismate. Chorismate + L-Glutamine <=> 4-Amino-4-deoxychorismate + L-Glutamate (R01716, EC 2.6.1.85). Catalysed by para-aminobenzoate synthetase component I: pabB (Q4Q34_18930).
* Heme => Heme O. Heme + H2O + trans,trans-Farnesyl diphosphate <=> Heme O + Diphosphate (R07411, EC 2.5.1.141). Catalysed by heme o synthase: cyoE (Q4Q34_09710).
* Heme O => Heme A. Heme O + H2O + 2 Acceptor <=> Heme A + 2 Reduced acceptor (R07412, EC 1.17.99.9). Catalysed by heme a synthase: Q4Q34_14115.
* GTP => 7,8-Dihydroneopterin 3'-triphosphate. GTP + H2O <=> 7,8-Dihydroneopterin 3'-triphosphate + Formate (R00424, EC 3.5.4.16). Catalysed by GTP cyclohydrolase IA: folE.
* 7,8-Dihydroneopterin 3'-triphosphate => 6-Pyruvoyltetrahydropterin. 7,8-Dihydroneopterin 3'-triphosphate <=> 6-Pyruvoyltetrahydropterin + Triphosphate (R04286, EC 4.2.3.12). Catalysed by 6-pyruvoyltetrahydropterin/6-carboxytetrahydropterin synthase: Q4Q34_04785, Q4Q34_12765.
* 4-Methyl-5-(2-phosphooxyethyl)thiazole + 4-Amino-5-hydroxymethyl-2-methylpyrimidine diphosphate => Thiamin monophosphate. 4-Amino-5-hydroxymethyl-2-methylpyrimidine diphosphate + 4-Methyl-5-(2-phosphooxyethyl)thiazole <=> Diphosphate + Thiamin monophosphate (R03223, EC 2.5.1.3). Catalysed by thiamine-phosphate pyrophosphorylase: thiE, Q4Q34_15400.
* NAD+ => NADP+. ATP + NAD+ <=> ADP + NADP+ (R00104, EC 2.7.1.23). Catalysed by NAD+ kinase: Q4Q34_09860.
* 6-Hydroxymethyl-7,8-dihydropterin diphosphate => N-[(7,8-Dihydropterin-6-yl)methyl]-4-(beta-D-ribofuranosyl)aniline 5'-phosphate. 6-Hydroxymethyl-7,8-dihydropterin diphosphate + 4-(beta-D-Ribofuranosyl)aniline 5'-phosphate <=> N-[(7,8-Dihydropterin-6-yl)methyl]-4-(beta-D-ribofuranosyl)aniline 5'-phosphate + Diphosphate (R10339, EC 2.5.1.105). Catalysed by 7,8-dihydropterin-6-yl-methyl-4-(beta-D-ribofuranosyl)aminobenzene 5'-phosphate synthase: Q4Q34_00825.
* Dihydrofolate <=> Folate. Dihydrofolate + NAD+ <=> Folate + NADH + H+ (R02235, EC 1.5.1.3). Catalysed by dihydrofolate reductase: Q4Q34_04375.
* Folate => Tetrahydrofolate. Tetrahydrofolate + 2 NAD+ <=> Folate + 2 NADH + 2 H+ (R00937, EC 1.5.1.3). Catalysed by dihydrofolate reductase: Q4Q34_04375.
* Tetrahydrofolate <=> THF-L-glutamate. ATP + Tetrahydrofolate + L-Glutamate <=> ADP + Orthophosphate + THF-L-glutamate (R00942, EC 6.3.2.17). Catalysed by dihydrofolate synthase / folylpolyglutamate synthase: Q4Q34_11080.
* Folate => Tetrahydrofolate. Tetrahydrofolate + 2 NADP+ <=> Folate + 2 NADPH + 2 H+ (R00940, EC 1.5.1.3). Catalysed by dihydrofolate reductase: Q4Q34_04375.
* Dihydrofolate <=> Folate. Dihydrofolate + NADP+ <=> Folate + NADPH + H+ (R02236, EC 1.5.1.3). Catalysed by dihydrofolate reductase: Q4Q34_04375.
* Thiamine => 5-(2-Hydroxyethyl)-4-methylthiazole + 4-Amino-5-hydroxymethyl-2-methylpyrimidine. Thiamine + H2O <=> 4-Amino-5-hydroxymethyl-2-methylpyrimidine + 5-(2-Hydroxyethyl)-4-methylthiazole + H+ (R02133, EC 3.5.99.2). Catalysed by thiaminase (transcriptional activator TenA): tenA (Q4Q34_02115).
* 4-Amino-5-hydroxymethyl-2-methylpyrimidine => 4-Amino-2-methyl-5-(phosphooxymethyl)pyrimidine. ATP + 4-Amino-5-hydroxymethyl-2-methylpyrimidine <=> ADP + 4-Amino-2-methyl-5-(phosphooxymethyl)pyrimidine (R03471, EC 2.7.1.49). Catalysed by hydroxymethylpyrimidine/phosphomethylpyrimidine kinase: Q4Q34_15395.
* Enzyme N6-(dihydrolipoyl)lysine <=> Enzyme N6-(lipoyl)lysine. Enzyme N6-(dihydrolipoyl)lysine + NAD+ <=> Enzyme N6-(lipoyl)lysine + NADH + H+ (R07618, EC 1.8.1.4). Catalysed by dihydrolipoyl dehydrogenase: lpdA (Q4Q34_15060), lpdA (Q4Q34_19000).
* L-Methionine => S-Adenosyl-L-methionine. Orthophosphate + Diphosphate + S-Adenosyl-L-methionine <=> ATP + L-Methionine + H2O (R00177, EC 2.5.1.6). Catalysed by S-adenosylmethionine synthetase: metK (Q4Q34_04760).
* Cob(I)alamin => Cobamide coenzyme. ATP + Cob(I)alamin <=> Triphosphate + Cobamide coenzyme (R01492, EC 2.5.1.17). Catalysed by cob(I)alamin adenosyltransferase: Q4Q34_01220.
* 3-(4-Hydroxyphenyl)pyruvate => Homogentisate. 3-(4-Hydroxyphenyl)pyruvate + Oxygen <=> Homogentisate + CO2 (R02521, EC 1.13.11.27). Catalysed by 4-hydroxyphenylpyruvate dioxygenase: hppD (Q4Q34_05910).
* L-Cysteine => [Enzyme]-S-sulfanylcysteine. [Enzyme]-cysteine + L-Cysteine <=> [Enzyme]-S-sulfanylcysteine + L-Alanine (R07460, EC 2.8.1.7). Catalysed by cysteine desulfurase: Q4Q34_15005.
* 7,8-Dihydrobiopterin => Tetrahydrobiopterin. Tetrahydrobiopterin + NADP+ <=> 7,8-Dihydrobiopterin + NADPH + H+ (R11765, EC 1.5.1.3). Catalysed by dihydrofolate reductase: Q4Q34_04375.
* THF-polyglutamate <=> THF-polyglutamate. ATP + THF-polyglutamate(n) + L-Glutamate <=> ADP + Orthophosphate + THF-polyglutamate(n+1) (R04241, EC 6.3.2.17). Catalysed by dihydrofolate synthase / folylpolyglutamate synthase: Q4Q34_11080.

This pathway is Biosynthesis of cofactors - Flavivirga abyssicola.
KEGG pathway fay01240

Modules complete in this genome
* Adenine ribonucleotide biosynthesis, IMP => ADP,ATP (M00049)
* Pyrimidine ribonucleotide biosynthesis, UMP => UDP/UTP,CDP/CTP (M00052)
* NAD biosynthesis, aspartate => quinolinate => NAD (M00115)
* Coenzyme A biosynthesis, pantothenate => CoA (M00120)
* Heme biosynthesis, plants and bacteria, glutamate => heme (M00121)
* Biotin biosynthesis, pimeloyl-ACP/CoA => biotin (M00123)
* Lipoic acid biosynthesis, plants and bacteria, octanoyl-ACP => dihydrolipoyl-E2/H (M00881)
